One subsystem of Path2Models BMID000000142608, a genome-scale metabolic model of Listeria monocytogenes 07PF0776: 2 reactions and 2 genes.
The model assigns no subsystems; reactions are grouped by the KEGG pathway of their KEGG reaction, so a group may be only a fragment of its pathway. Arrows are two-way because the pipeline did not curate directions.

reaction | equation | compartment | EC | gene rule | PMID
Acetyl-CoA:acetyl-CoA C-acetyltransferase | CoA + acetoacetyl-CoA(4-) <=> 2 acetyl-CoA(4-) | intracellular | 2.3.1.16, 2.3.1.9 | MUO_07295 | -
D-Lysine:2-oxocarboxylate aminotransferase | a 2-oxocarboxylate + D-lysinium(1+) <=> a D-amino acid + 6-amino-2-oxohexanoic acid zwitterion | intracellular | 2.6.1.21 | MUO_08320 | -

Genes: MUO_07295, MUO_08320

Subsystem: Lysine degradation